# beta-Alanine metabolism - Streptomyces sp. ID38640
KEGG pathway stid00410
Organism: Streptomyces sp. ID38640 (Prokaryotes > Bacteria > Actinomycetota > Streptomyces)
The steps and any description are KEGG's general ones. This genome's genes are matched to them by orthology.
Only part of this genome's gene assignments is listed here.
Class: Metabolism > Metabolism of other amino acids

Reactions:
  3-Oxopropanoate => Acetyl-CoA. 3-Oxopropanoate + CoA + NAD+ <=> Acetyl-CoA + CO2 + NADH + H+ (R00705, EC 1.2.1.18, 1.2.1.27). Catalysed by malonate-semialdehyde dehydrogenase (acetylating) / methylmalonate-semialdehyde dehydrogenase: G7Z12_24330.
  3-Oxopropanoate => Acetyl-CoA. 3-Oxopropanoate + CoA + NADP+ <=> Acetyl-CoA + CO2 + NADPH + H+ (R00706, EC 1.2.1.18). Catalysed by malonate-semialdehyde dehydrogenase (acetylating) / methylmalonate-semialdehyde dehydrogenase: G7Z12_24330.
  beta-Alanine <=> 3-Oxopropanoate. beta-Alanine + 2-Oxoglutarate <=> 3-Oxopropanoate + L-Glutamate (R00908, EC 2.6.1.19, 2.6.1.55). Catalysed by 4-aminobutyrate aminotransferase / (S)-3-amino-2-methylpropionate transaminase / 5-aminovalerate transaminase: gabT (G7Z12_09970); taurine---2-oxoglutarate transaminase: G7Z12_19685.
  5,6-Dihydrouracil <=> 3-Ureidopropionate. 5,6-Dihydrouracil + H2O <=> 3-Ureidopropionate (R02269, EC 3.5.2.2). Catalysed by dihydropyrimidinase: hydA (G7Z12_06630).
